Pentose phosphate pathway in Staphylococcus lugdunensis M23590
Subsystem of AGORA2 Staphylococcus lugdunensis M23590, a genome-scale metabolic model of Staphylococcus lugdunensis M23590, version 2.01. It holds 20 reactions and 27 genes.

1. 2-dehydro-3-deoxy-D-gluconate-6-phosphate, EC 4.1.2.14
   2-Dehydro-3-deoxy-D-gluconate 6-phosphate <-> Glyceraldehyde 3-phosphate + Pyruvate  (cytosol)
   Genes: 525377.3.1898_1.peg

2. 2-Deoxy-D-ribose-5-phosphate acetaldehyde-lyase, EC 4.1.2.4
   2-deoxy-D-ribose 5-phosphate(2-) <-> Acetaldehyde + Glyceraldehyde 3-phosphate  (cytosol)
   Genes: HMPREF0790_RS11055 or hxlA

3. Transaldolase, EC 2.2.1.2
   Glyceraldehyde 3-phosphate + Sedoheptulose 7-phosphate <-> D-Erythrose 4-phosphate + D-Fructose 6-phosphate  (cytosol)
   Genes: 525377.3.44_41.peg

4. Sedoheptulose 1,7-bisphosphate D-glyceraldehyde-3-phosphate-lyase, EC 4.1.2.13
   Sedoheptulose 1,7-bisphosphate <-> Dihydroxyacetone phosphate + D-Erythrose 4-phosphate  (cytosol)
   Genes: HMPREF0790_RS10980 or HMPREF0790_RS08345

5. Transketolase, EC 2.2.1.1
   D-Erythrose 4-phosphate + D-xylulose 5-phosphate(2-) <-> D-Fructose 6-phosphate + Glyceraldehyde 3-phosphate  (cytosol)
   Genes: 525377.3.496_42.peg

6. Transketolase, EC 2.2.1.1
   alpha-D-Ribose 5-phosphate + D-xylulose 5-phosphate(2-) <-> Glyceraldehyde 3-phosphate + Sedoheptulose 7-phosphate  (cytosol)
   Genes: 525377.3.496_42.peg

7. ATPSedoheptulose 7-phosphate 1-phosphotransferase, EC 2.7.1.11
   ATP + Sedoheptulose 7-phosphate -> ADP + H+ + Sedoheptulose 1,7-bisphosphate  (cytosol)
   Genes: (pfkA or HMPREF0790_RS00765) or (HMPREF0790_RS05890 or HMPREF0790_RS05885 or AL499_RS05620)

8. beta-D-Glucose-6-phosphateNADP+ 1-oxoreductase, EC 1.1.1.49
   beta-D-glucose 6-phosphate + NADP+ <-> 6-phospho-D-glucono-1,5-lactone + H+ + NADPH  (cytosol)
   Genes: 525377.3.345_46.peg

9. 6-Phosphogluconolactonase, EC 3.1.1.31
   6-phospho-D-glucono-1,5-lactone + H2O -> 6-Phospho-D-gluconate + H+  (cytosol)
   Genes: 525377.3.2288_32.peg

10. Phosphogluconate Dehydrogenase, EC 1.1.1.351, 1.1.1.44
   6-Phospho-D-gluconate + NADP+ -> CO2 + NADPH + D-ribulose 5-phosphate(2-)  (cytosol)
   Genes: 525377.3.341_18.peg

11. Ribulose 5-Phosphate 3-Epimerase, EC 5.1.3.1
   D-ribulose 5-phosphate(2-) <-> D-xylulose 5-phosphate(2-)  (cytosol)
   Genes: rpe or HMPREF0790_RS02960

12. Ribose-5-Phosphate Isomerase, EC 5.3.1.6
   alpha-D-Ribose 5-phosphate <-> D-ribulose 5-phosphate(2-)  (cytosol)
   Genes: 525377.3.1356_39.peg

13. glucose 6-phosphate dehydrogenase
   D-Glucose 6-phosphate + NADP+ -> 6-phospho-D-glucono-1,5-lactone + H+ + NADPH  (cytosol)
   Genes: 525377.3.345_46.peg

14. gluconokinase, EC 2.7.1.12
   ATP + D-gluconate -> 6-Phospho-D-gluconate + ADP + H+  (cytosol)
   Genes: HMPREF0790_RS07765 or HMPREF0790_RS07765

15. Phosphopentomutase, EC 5.4.2.-, 5.4.2.2, 5.4.2.7
   alpha-D-Ribose 1-phosphate <-> alpha-D-Ribose 5-phosphate  (cytosol)
   Genes: HMPREF0790_RS11045 or deoB

16. Phosphoribosylpyrophosphate Synthetase, EC 2.7.6.1
   ATP + alpha-D-Ribose 5-phosphate <-> AMP + H+ + 5-Phospho-alpha-D-ribose 1-diphosphate  (cytosol)
   Genes: WP_002461473.1 or HMPREF0790_RS11840

17. D-Ribulokinase, EC 2.7.1.47
   ATP + D-ribulose -> ADP + H+ + D-ribulose 5-phosphate(2-)  (cytosol)
   Genes: HMPREF0790_RS10185 or (HMPREF0790_RS10825 or WP_002478969.1)

18. L-ribulokinase (L-ribulose), EC 2.7.1.16
   ATP + L-Ribulose -> ADP + H+ + L-Ribulose 5-phosphate  (cytosol)
   Genes: HMPREF0790_RS10185

19. Xylulokinase, EC 2.7.1.17
   ATP + D-xylulose -> ADP + H+ + D-xylulose 5-phosphate(2-)  (cytosol)
   Genes: HMPREF0790_RS07960

20. 2-Deoxy-D-Ribose 1-Phosphate 1, 5-Phosphomutase Ec:5.4.2.7
   2-Deoxy-D-ribose 1-phosphate <-> 2-deoxy-D-ribose 5-phosphate(2-)  (cytosol)
   Genes: HMPREF0790_RS11045 or deoB

Genes: HMPREF0790_RS11055, hxlA, 525377.3.1898_1.peg, HMPREF0790_RS10980, HMPREF0790_RS08345, 525377.3.345_46.peg, 525377.3.341_18.peg, HMPREF0790_RS07765, pfkA, HMPREF0790_RS00765, HMPREF0790_RS05890, HMPREF0790_RS05885, AL499_RS05620, 525377.3.2288_32.peg, HMPREF0790_RS11045, deoB, WP_002461473.1, HMPREF0790_RS11840, HMPREF0790_RS10185, HMPREF0790_RS10825, WP_002478969.1, rpe, HMPREF0790_RS02960, 525377.3.1356_39.peg, 525377.3.44_41.peg, 525377.3.496_42.peg, HMPREF0790_RS07960